Nitrogen cycle - Sulfurospirillum deleyianum
KEGG pathway sdl01310
Organism: Sulfurospirillum deleyianum (Prokaryotes > Bacteria > Campylobacterota > Sulfurospirillum)
The steps and any description are KEGG's general ones. This genome's genes are matched to them by orthology.
Class: Pathway map

[Dissimilatory nitrate reduction, nitrate => ammonia (module M00530, complete in this genome)]
1. Nitrate => Nitrite. Nitrite + Acceptor + H2O <=> Nitrate + Reduced acceptor (R00798, EC 1.7.99.-). Catalysed by nitrate reductase (cytochrome): Sdel_0724; nitrate reductase (cytochrome), electron transfer subunit: Sdel_0727. Alternatively: 2 Ferrocytochrome + Nitrate <=> 2 Ferricytochrome + Nitrite + H2O (R03071, EC 1.9.6.1). Catalysed by nitrate reductase (cytochrome): Sdel_0724.
2. Nitrite => Ammonia. Ammonia + 2 H2O + 6 Ferricytochrome c <=> Nitrite + 6 Ferrocytochrome c + 6 H+ (R05712, EC 1.7.2.2). Catalysed by nitrite reductase (cytochrome c-552): Nitrite reductase (cytochrome (Sdel_0707); cytochrome c nitrite reductase small subunit: Sdel_0706.

[Modules complete in this genome]
  Dissimilatory nitrate reduction, nitrate => ammonia (M00530)
